A KEGG organism pathway
Organism: Salmonella bongori serovar 48:z41:-- (Prokaryotes > Bacteria > Enterobacteria > Salmonella)
Genes are placed on KEGG's reference pathway by orthology. The organism may not use every step.

## Interactions and regulation (reference wiring, genes placed by orthology)
* N643_13805 [qseC] activates N643_13800 [qseB], N643_02985 [kdpE] and N643_11370 [glrR] by phosphorylation.
* N643_13800 [qseB] induces expression of N643_08580 [flhD] and N643_08575 [flhC].
* N643_11380 [glrK] activates N643_11370 [glrR] by phosphorylation.
* N643_11920 [luxS] is linked to R-THMF (relation type not given).
* N643_07530 [gmr] acts indirectly on N643_11715 [bapA]/N643_18980 [bapA].
* N643_15250 [crp]/N643_17260 [crp] induces expression of N643_18605 [zur].

## Genes
* N643_11920: S-ribosylhomocysteinase [K07173; EC 4.4.1.21]
* hfq (N643_19260): RNA-binding protein Hfq [K03666]
* N643_07640: anthranilate synthase subunit I [K01657; EC 4.1.3.27]
* N643_11625: phospho-2-dehydro-3-deoxyheptonate aldolase [K01626; EC 2.5.1.54]
* N643_05720: phospho-2-dehydro-3-deoxyheptonate aldolase [K01626; EC 2.5.1.54]
* N643_03305: phospho-2-dehydro-3-deoxyheptonate aldolase [K01626; EC 2.5.1.54]
* N643_13805: sensor protein QseC [K07645; EC 2.7.13.3]
* N643_13800: transcriptional regulator [K07666]
* N643_11380: sensory histidine kinase [K07711; EC 2.7.13.3]
* N643_11370: response regulator [K07715]
* N643_08580: hypothetical protein [K02403]
* N643_08575: AraC family transcriptional regulator [K02402]
* N643_02985: transcriptional regulator [K07667]
* N643_08710: transcriptional regulator [K07782]
* N643_15685: amino acid ABC transporter substrate-binding protein [K01999]
* N643_15695: amino acid ABC transporter substrate-binding protein [K01999]
* N643_15680: branched-chain amino acid transporter permease subunit LivH [K01997]
* livM (N643_15675): leucine/isoleucine/valine transporter permease subunit [K01998]
* livG (N643_15670): amino acid ABC transporter ATP-binding protein [K01995]
* livF (N643_15665): amino acid ABC transporter ATP-binding protein [K01996]
* rcsA (N643_08860): colanic acid capsular biosynthesis activation protein [K07781]
* N643_07530: RNase II stability modulator [K14051; EC 3.1.4.52]
* N643_11715: large repetitive protein [K20276]
* N643_18980: large repetitive protein [K20276]
* N643_08135: long-chain fatty acid--CoA ligase [K01897; EC 6.2.1.3]
* N643_15250: transcriptional regulator [K10914]
* N643_17260: CarD family transcriptional regulator [K10914]
* N643_18605: transcriptional regulator [K09823]
* ribA (N643_07575): GTP cyclohydrolase II [K01497; EC 3.5.4.25]
* ribD (N643_01755): diaminohydroxyphosphoribosylaminopyrimidine deaminase [K11752; EC 3.5.4.26, 1.1.1.193]
* N643_06640: RND transporter MFP subunit [K18306]
* N643_06635: acriflavine resistance protein [K18307]
* N643_01435: multidrug transporter [K18139]
* N643_07360: peptide ABC transporter substrate-binding protein [K15580]
* N643_07755: peptide ABC transporter substrate-binding protein [K15580]
* oppB (N643_07750): peptide ABC transporter permease [K15581]
* N643_07745: peptide ABC transporter permease [K15582]
* oppD (N643_07740): peptide ABC transporter ATP-binding protein [K15583]
* N643_07735: peptide ABC transporter ATP-binding protein [K10823]
* N643_05215: nickel ABC transporter substrate-binding protein [K02035]
* N643_05220: peptide ABC transporter permease [K02033]
* N643_05225: peptide ABC transporter permease [K02034]
* N643_05230: peptide ABC transporter ATP-binding protein [K02031]
* N643_05235: peptide ABC transporter ATP-binding protein [K02032]
* N643_16950: membrane protein insertase [K03217]
* secE (N643_18275): preprotein translocase subunit SecE [K03073]
* secG (N643_14410): preprotein translocase subunit SecG [K03075]
* secY (N643_15015): preprotein translocase subunit SecY [K03076]
* yajC (N643_01720): preprotein translocase subunit YajC [K03210]
* secA (N643_00595): preprotein translocase subunit SecA [K03070; EC 7.4.2.8]
* N643_15730: cell division protein FtsY [K03110]
* N643_16325: preprotein translocase subunit SecB [K03071]
* N643_11665: signal recognition particle protein Srp54 [K03106; EC 3.6.5.4]

Name of this pathway: Quorum sensing - Salmonella bongori serovar 48:z41:--
KEGG pathway sbv02024
Class: Cellular Processes > Cellular community - prokaryotes
